Model Exported from COBRA Toolbox (emilpaulitz/PCM): MetaCyc:phylloquinol biosynthesis
Organism: an organism or community that the file does not name
5 reactions and 3 genes.

1. phytyl-diphosphate:2-carboxy-1,4-naphthoquinone phytyltransferase, EC 2.5.1.130
   [PR010401] Phytyl_diphosphate + 2-Carboxy-1,4-naphthoquinone + 0.865382 prot_Q0WUA3 → Diphosphate, Pyrophosphate + 2-Phytyl-1,4-naphthoquinone + CO2, carbon dioxide  (chloroplast)
   Genes: At1g60600
   Note: Evidence and GPR from Uniprot or BRENDA

2. NADPH:demethylphylloquinone oxidoreductase, EC 1.6.5.12
   Nicotinamide adenine dinucleotide phosphate - reduced + H+, proton + 2-Phytyl-1,4-naphthoquinone + 1.78686 prot_Q8GXR9 → Nicotinamide adenine dinucleotide phosphate + Demethylphylloquinol  (chloroplast)
   Genes: At5g08740

3. S-adenosyl-L-methionine:2-phytyl-1,4-naphthoquinol C-methyltransferase, EC 2.1.1.329
   Demethylphylloquinol + S-Adenosylmethionine + 18.3403 prot_Q3ED65 → H+, proton + Phylloquinol + Adenosylhomocysteine  (chloroplast)
   Genes: At1g23360

4. S-adenosyl-L-methionine:2-phytyl-1,4-naphthoquinol C-methyltransferase (reversible), EC 2.1.1.329
   H+, proton + Phylloquinol + Adenosylhomocysteine + 18.3403 prot_Q3ED65 → Demethylphylloquinol + S-Adenosylmethionine  (chloroplast)
   Genes: At1g23360

5. NADPH:demethylphylloquinone oxidoreductase (reversible), EC 1.6.5.12
   Nicotinamide adenine dinucleotide phosphate + Demethylphylloquinol + 3.08091 prot_Q8GXR9 → Nicotinamide adenine dinucleotide phosphate - reduced + H+, proton + 2-Phytyl-1,4-naphthoquinone  (chloroplast)
   Genes: At5g08740

Genes: At1g23360, At5g08740, At1g60600